Transport, periplasmatic in Escherichia coli 96 154 (part 1 of 6)
Subsystem of AGORA2 Escherichia coli 96 154, a genome-scale metabolic model of Escherichia coli 96 154, version 2.01. It holds 1158 reactions.

1. 1,5-Diaminopentane diffusion extracellular to periplasm (15DAPtex)
   1,5-Diaminopentane [extracellular space] <-> 1,5-Diaminopentane [periplasm]

2. Lysine/Cadaverine antiporter, periplasmatic (CADVtpp)
   1,5-Diaminopentane [cytosol] + H+ [periplasm] + L-lysine [periplasm] <-> 1,5-Diaminopentane [periplasm] + H+ [cytosol] + L-lysine [cytosol]

3. L-lysine reversible transport via proton symport, periplasmatic (LYSt2rpp)
   H+ [periplasm] + L-lysine [periplasm] <-> H+ [cytosol] + L-lysine [cytosol]

4. L-lysine transport out via proton antiport (cytoplasm to extracellular), periplasmatic (LYSt3pp)
   H+ [periplasm] + L-lysine [cytosol] -> H+ [cytosol] + L-lysine [periplasm]

5. L-lysine diffusion extracellular to periplasm (LYS_Ltex)
   L-lysine [extracellular space] <-> L-lysine [periplasm]

6. 1,5-Diaminopentane (cadaverine) export, periplasmatic (15DAPtpp)
   1,5-Diaminopentane [cytosol] -> 1,5-Diaminopentane [periplasm]

7. 1-hydroxy S-ibuprofen-glucuronide diffusion extracellular to periplasm (1HIBUPGLU_Stex)
   1-hydroxy S-ibuprofen-glucuronide [extracellular space] <-> 1-hydroxy S-ibuprofen-glucuronide [periplasm]

8. Glucuronate transport in via proton symport (in),1-hydroxy S-ibuprofen-glucuronide, periplasmatic (1HIBUPGLU_St2pp)
   1-hydroxy S-ibuprofen-glucuronide [periplasm] + H+ [periplasm] -> 1-hydroxy S-ibuprofen-glucuronide [cytosol] + H+ [cytosol]

9. beta-glucuronidase reaction product export,1-hydroxy S-ibuprofen, periplasmatic (1HIBUP_Stepp)
   1-hydroxy S-ibuprofen [cytosol] -> 1-hydroxy S-ibuprofen [periplasm]

10. 1-hydroxy S-ibuprofen diffusion extracellular to periplasm (1HIBUP_Stex)
   1-hydroxy S-ibuprofen [extracellular space] <-> 1-hydroxy S-ibuprofen [periplasm]

11. 1-OH-midazolam-glucuronide diffusion extracellular to periplasm (1HMDGLUCtex)
   1-OH-midazolam-glucuronide [extracellular space] <-> 1-OH-midazolam-glucuronide [periplasm]

12. Glucuronate transport in via proton symport 1-OH-midazolam-glucuronide, periplasmatic (1HMDGLUCt2pp)
   1-OH-midazolam-glucuronide [periplasm] + H+ [periplasm] -> 1-OH-midazolam-glucuronide [cytosol] + H+ [cytosol]

13. beta-glucuronidase reaction product export 1-OH-midazolam, periplasmatic (1OHMDZtepp)
   1-OH-midazolam [cytosol] -> 1-OH-midazolam [periplasm]

14. 1-OH-midazolam diffusion extracellular to periplasm (1OHMDZtex)
   1-OH-midazolam [extracellular space] <-> 1-OH-midazolam [periplasm]

15. 2-Dehydro-3-deoxy-D-gluconate diffusion extracellular to periplasm (2DDGLCNtex)
   2-Dehydro-3-deoxy-D-gluconate [extracellular space] <-> 2-Dehydro-3-deoxy-D-gluconate [periplasm]

16. 2-dehydro-3-deoxy-D-gluconate transport via proton symport, reversible, periplasmatic (DDGLCNt2rpp)
   2-Dehydro-3-deoxy-D-gluconate [periplasm] + H+ [periplasm] <-> 2-Dehydro-3-deoxy-D-gluconate [cytosol] + H+ [cytosol]

17. 2-Demethylmenaquinone 8 diffusion extracellular to periplasm (2DMMQ8tex)
   2-Demethylmenaquinone 8 [extracellular space] <-> 2-Demethylmenaquinone 8 [periplasm]

18. 2-Demethylmenaquinone 8 uptake via ABC transporter, periplasmatic (2DMMQ8abcpp)
   2-Demethylmenaquinone 8 [periplasm] + ATP [cytosol] + H2O [cytosol] -> 2-Demethylmenaquinone 8 [cytosol] + ADP [cytosol] + H+ [cytosol] + phosphate [cytosol]

19. 2-hydroxy-atorvastatin-acyl-glucuronide diffusion extracellular to periplasm (2HATVACIDGLUCtex)
   2-hydroxy-atorvastatin-acyl-glucuronide [extracellular space] <-> 2-hydroxy-atorvastatin-acyl-glucuronide [periplasm]

20. Glucuronate transport in via proton symport 2-hydroxy-atorvastatin-acyl-glucuronide, periplasmatic (2HATVACIDGLUCt2pp)
   2-hydroxy-atorvastatin-acyl-glucuronide [periplasm] + H+ [periplasm] -> 2-hydroxy-atorvastatin-acyl-glucuronide [cytosol] + H+ [cytosol]

21. beta-glucuronidase reaction product export 2-hydroxy-atorvastatin-acid / ortho-hydroxy-atorvastatin acid, periplasmatic (2HATVACIDtepp)
   2-hydroxy-atorvastatin-acid / ortho-hydroxy-atorvastatin acid [cytosol] -> 2-hydroxy-atorvastatin-acid / ortho-hydroxy-atorvastatin acid [periplasm]

22. 2-hydroxy-atorvastatin-acid / ortho-hydroxy-atorvastatin acid diffusion extracellular to periplasm (2HATVACIDtex)
   2-hydroxy-atorvastatin-acid / ortho-hydroxy-atorvastatin acid [extracellular space] <-> 2-hydroxy-atorvastatin-acid / ortho-hydroxy-atorvastatin acid [periplasm]

23. 2-hydroxy-atorvastatin-lactone-glucuronide diffusion extracellular to periplasm (2HATVLACGLUCtex)
   2-hydroxy-atorvastatin-lactone-glucuronide [extracellular space] <-> 2-hydroxy-atorvastatin-lactone-glucuronide [periplasm]

24. Glucuronate transport in via proton symport 2-hydroxy-atorvastatin-lactone-glucuronide, periplasmatic (2HATVLACGLUCt2pp)
   2-hydroxy-atorvastatin-lactone-glucuronide [periplasm] + H+ [periplasm] -> 2-hydroxy-atorvastatin-lactone-glucuronide [cytosol] + H+ [cytosol]

25. beta-glucuronidase reaction product export 2-hydroxy-atorvastatin-lactone / ortho-hydroxy-atorvastatin lactone, periplasmatic (2HATVLACtepp)
   2-hydroxy-atorvastatin-lactone / ortho-hydroxy-atorvastatin lactone [cytosol] -> 2-hydroxy-atorvastatin-lactone / ortho-hydroxy-atorvastatin lactone [periplasm]

26. 2-hydroxy-atorvastatin-lactone / ortho-hydroxy-atorvastatin lactone diffusion extracellular to periplasm (2HATVLACtex)
   2-hydroxy-atorvastatin-lactone / ortho-hydroxy-atorvastatin lactone [extracellular space] <-> 2-hydroxy-atorvastatin-lactone / ortho-hydroxy-atorvastatin lactone [periplasm]

27. 2-hydroxy S-ibuprofen-glucuronide diffusion extracellular to periplasm (2HIBUPGLU_Stex)
   2-hydroxy S-ibuprofen-glucuronide [extracellular space] <-> 2-hydroxy S-ibuprofen-glucuronide [periplasm]

28. Glucuronate transport in via proton symport (in),2-hydroxy S-ibuprofen-glucuronide, periplasmatic (2HIBUPGLU_St2pp)
   2-hydroxy S-ibuprofen-glucuronide [periplasm] + H+ [periplasm] -> 2-hydroxy S-ibuprofen-glucuronide [cytosol] + H+ [cytosol]

29. beta-glucuronidase reaction product export,2-hydroxy-S-ibuprofen, periplasmatic (2HIBUP_Stepp)
   2-hydroxy-S-ibuprofen [cytosol] -> 2-hydroxy-S-ibuprofen [periplasm]

30. 2-hydroxy-S-ibuprofen diffusion extracellular to periplasm (2HIBUP_Stex)
   2-hydroxy-S-ibuprofen [extracellular space] <-> 2-hydroxy-S-ibuprofen [periplasm]

31. 2-Hydroxyphenylacetate diffusion extracellular to periplasm (2HYOXPLACtex)
   2-Hydroxyphenylacetate [extracellular space] <-> 2-Hydroxyphenylacetate [periplasm]

32. 2-Hydroxyphenylacetate transport in via proton symport reversible, periplasmatic (2HYOXPLACt2rpp)
   2-Hydroxyphenylacetate [periplasm] + H+ [periplasm] <-> 2-Hydroxyphenylacetate [cytosol] + H+ [cytosol]

33. 2-Oxobutanoate diffusion extracellular to periplasm (2OBUTtex)
   2-Oxobutanoate [extracellular space] <-> 2-Oxobutanoate [periplasm]

34. 2-Oxobutanoate transport via proton symport, reversible, periplasmatic (2OBUTt2rpp)
   2-Oxobutanoate [periplasm] + H+ [periplasm] <-> 2-Oxobutanoate [cytosol] + H+ [cytosol]

35. 2-Hydroxy Carbamazepine Glucuronide diffusion extracellular to periplasm (2OH_CBZ_GLCtex)
   2-Hydroxy Carbamazepine Glucuronide [extracellular space] <-> 2-Hydroxy Carbamazepine Glucuronide [periplasm]

36. Glucuronate transport in via proton symport 2-Hydroxy Carbamazepine Glucuronide, periplasmatic (2OH_CBZ_GLCt2pp)
   2-Hydroxy Carbamazepine Glucuronide [periplasm] + H+ [periplasm] -> 2-Hydroxy Carbamazepine Glucuronide [cytosol] + H+ [cytosol]

37. beta-glucuronidase reaction product export 2-Hydroxycarbamazepine, periplasmatic (2OH_CBZtepp)
   2-Hydroxycarbamazepine [cytosol] -> 2-Hydroxycarbamazepine [periplasm]

38. 2-Hydroxycarbamazepine diffusion extracellular to periplasm (2OH_CBZtex)
   2-Hydroxycarbamazepine [extracellular space] <-> 2-Hydroxycarbamazepine [periplasm]

39. 2-Hydroxymetronidazole Glucuronide diffusion extracellular to periplasm (2OH_MTZ_GLCtex)
   2-Hydroxymetronidazole Glucuronide [extracellular space] <-> 2-Hydroxymetronidazole Glucuronide [periplasm]

40. Glucuronate transport in via proton symport 2-Hydroxymetronidazole Glucuronide, periplasmatic (2OH_MTZ_GLCt2pp)
   2-Hydroxymetronidazole Glucuronide [periplasm] + H+ [periplasm] -> 2-Hydroxymetronidazole Glucuronide [cytosol] + H+ [cytosol]

41. beta-glucuronidase reaction product export 2-Hydroxymetronidazole, periplasmatic (2OH_MTZtepp)
   2-Hydroxymetronidazole [cytosol] -> 2-Hydroxymetronidazole [periplasm]

42. 2-Hydroxymetronidazole diffusion extracellular to periplasm (2OH_MTZtex)
   2-Hydroxymetronidazole [extracellular space] <-> 2-Hydroxymetronidazole [periplasm]

43. (3,4-dihydroxyphenyl)acetate diffusion extracellular to periplasm (34DHPHAtex)
   (3,4-dihydroxyphenyl)acetate [extracellular space] <-> (3,4-dihydroxyphenyl)acetate [periplasm]

44. (3,4-dihydroxyphenyl)acetate transport in via proton symport reversible, periplasmatic (34DHPHAt2rpp)
   (3,4-dihydroxyphenyl)acetate [periplasm] + H+ [periplasm] <-> (3,4-dihydroxyphenyl)acetate [cytosol] + H+ [cytosol]

45. 3-hydroxy S-ibuprofen-glucuronide diffusion extracellular to periplasm (3HIBUPGLU_Stex)
   3-hydroxy S-ibuprofen-glucuronide [extracellular space] <-> 3-hydroxy S-ibuprofen-glucuronide [periplasm]

46. Glucuronate transport in via proton symport (in),3-hydroxy S-ibuprofen-glucuronide, periplasmatic (3HIBUPGLU_St2pp)
   3-hydroxy S-ibuprofen-glucuronide [periplasm] + H+ [periplasm] -> 3-hydroxy S-ibuprofen-glucuronide [cytosol] + H+ [cytosol]

47. beta-glucuronidase reaction product export,3-hydroxy S-ibuprofen, periplasmatic (3HIBUP_Stepp)
   3-hydroxy S-ibuprofen [cytosol] -> 3-hydroxy S-ibuprofen [periplasm]

48. 3-hydroxy S-ibuprofen diffusion extracellular to periplasm (3HIBUP_Stex)
   3-hydroxy S-ibuprofen [extracellular space] <-> 3-hydroxy S-ibuprofen [periplasm]

49. 3-Hydroxyphenylacetate diffusion extracellular to periplasm (3HPHACtex)
   3-Hydroxyphenylacetate [extracellular space] <-> 3-Hydroxyphenylacetate [periplasm]

50. 3-Hydroxyphenylacetate transport in via proton symport reversible, periplasmatic (33HPHACt2rpp)
   3-Hydroxyphenylacetate [periplasm] + H+ [periplasm] <-> 3-Hydroxyphenylacetate [cytosol] + H+ [cytosol]

51. beta-glucuronidase reaction product export 3-methoxy-acetaminophen, periplasmatic (3MEACMPtepp)
   3-methoxy-acetaminophen [cytosol] -> 3-methoxy-acetaminophen [periplasm]

52. 3-methoxy-acetaminophen diffusion extracellular to periplasm (3MEACMPtex)
   3-methoxy-acetaminophen [extracellular space] <-> 3-methoxy-acetaminophen [periplasm]

53. 3-Hydroxy Carbamazepine Glucuronide diffusion extracellular to periplasm (3OH_CBZ_GLCtex)
   3-Hydroxy Carbamazepine Glucuronide [extracellular space] <-> 3-Hydroxy Carbamazepine Glucuronide [periplasm]

54. Glucuronate transport in via proton symport 3-Hydroxy Carbamazepine Glucuronide, periplasmatic (3OH_CBZ_GLCt2pp)
   3-Hydroxy Carbamazepine Glucuronide [periplasm] + H+ [periplasm] -> 3-Hydroxy Carbamazepine Glucuronide [cytosol] + H+ [cytosol]

55. beta-glucuronidase reaction product export 3-Hydroxycarbamazepine, periplasmatic (3OH_CBZtepp)
   3-Hydroxycarbamazepine [cytosol] -> 3-Hydroxycarbamazepine [periplasm]

56. 3-Hydroxycarbamazepine diffusion extracellular to periplasm (3OH_CBZtex)
   3-Hydroxycarbamazepine [extracellular space] <-> 3-Hydroxycarbamazepine [periplasm]

57. 3-Hydroxydesloratadine Glucuronide diffusion extracellular to periplasm (3OH_DLOR_GLCtex)
   3-Hydroxydesloratadine Glucuronide [extracellular space] <-> 3-Hydroxydesloratadine Glucuronide [periplasm]

58. Glucuronate transport in via proton symport 3-Hydroxydesloratadine Glucuronide, periplasmatic (3OH_DLOR_GLCt2pp)
   3-Hydroxydesloratadine Glucuronide [periplasm] + H+ [periplasm] -> 3-Hydroxydesloratadine Glucuronide [cytosol] + H+ [cytosol]

59. beta-glucuronidase reaction product export 3-Hydroxydesloratadine, periplasmatic (3OH_DLORtepp)
   3-Hydroxydesloratadine [cytosol] -> 3-Hydroxydesloratadine [periplasm]

60. 3-Hydroxydesloratadine diffusion extracellular to periplasm (3OH_DLORtex)
   3-Hydroxydesloratadine [extracellular space] <-> 3-Hydroxydesloratadine [periplasm]

61. 3-Hydroxy N-Desethylamiodarone Glucuronide (3-Hydroxy_MDEA_Glc) (M15) diffusion extracellular to periplasm (3OH_MDEA_GLCtex)
   3-Hydroxy N-Desethylamiodarone Glucuronide (3-Hydroxy_MDEA_Glc) (M15) [extracellular space] <-> 3-Hydroxy N-Desethylamiodarone Glucuronide (3-Hydroxy_MDEA_Glc) (M15) [periplasm]

62. Glucuronate transport in via proton symport 3-Hydroxy N-Desethylamiodarone Glucuronide (3-Hydroxy_MDEA_Glc) (M15), periplasmatic (3OH_MDEA_GLCt2pp)
   3-Hydroxy N-Desethylamiodarone Glucuronide (3-Hydroxy_MDEA_Glc) (M15) [periplasm] + H+ [periplasm] -> 3-Hydroxy N-Desethylamiodarone Glucuronide (3-Hydroxy_MDEA_Glc) (M15) [cytosol] + H+ [cytosol]

63. beta-glucuronidase reaction product export 3-Hydroxy N-Desethylamiodarone (3-Hydroxy_MDEA) (M8), periplasmatic (3OH_MDEAtepp)
   3-Hydroxy N-Desethylamiodarone (3-Hydroxy_MDEA) (M8) [cytosol] -> 3-Hydroxy N-Desethylamiodarone (3-Hydroxy_MDEA) (M8) [periplasm]

64. 3-Hydroxy N-Desethylamiodarone (3-Hydroxy_MDEA) (M8) diffusion extracellular to periplasm (3OH_MDEAtex)
   3-Hydroxy N-Desethylamiodarone (3-Hydroxy_MDEA) (M8) [extracellular space] <-> 3-Hydroxy N-Desethylamiodarone (3-Hydroxy_MDEA) (M8) [periplasm]

65. 3-Hydroxymorphinan O-Glucuronide diffusion extracellular to periplasm (3OH_MXN_GLCtex)
   3-Hydroxymorphinan O-Glucuronide [extracellular space] <-> 3-Hydroxymorphinan O-Glucuronide [periplasm]

66. Glucuronate transport in via proton symport 3-Hydroxymorphinan O-Glucuronide, periplasmatic (3OH_MXN_GLCt2pp)
   3-Hydroxymorphinan O-Glucuronide [periplasm] + H+ [periplasm] -> 3-Hydroxymorphinan O-Glucuronide [cytosol] + H+ [cytosol]

67. beta-glucuronidase reaction product export 3-Hydroxymorphinan, periplasmatic (3OH_MXNtepp)
   3-Hydroxymorphinan [cytosol] -> 3-Hydroxymorphinan [periplasm]

68. 3-Hydroxymorphinan diffusion extracellular to periplasm (3OH_MXNtex)
   3-Hydroxymorphinan [extracellular space] <-> 3-Hydroxymorphinan [periplasm]

69. 4-Aminobutanoate diffusion extracellular to periplasm (4ABUTtex)
   4-Aminobutanoate [extracellular space] <-> 4-Aminobutanoate [periplasm]

70. 4-aminobutyrate reversible transport in via proton symport, irreversible, periplasmatic (ABUTt2pp)
   4-Aminobutanoate [periplasm] + H+ [periplasm] -> 4-Aminobutanoate [cytosol] + H+ [cytosol]

71. 4-aminobutyrate/glutamate antiport, periplasmatic (GLUABUTt7pp)
   4-Aminobutanoate [cytosol] + L-glutamate [periplasm] <-> 4-Aminobutanoate [periplasm] + L-glutamate [cytosol]

72. 4-Aminobenzoate diffusion extracellular to periplasm (4ABZtex)
   4-Aminobenzoate [extracellular space] <-> 4-Aminobenzoate [periplasm]

73. 4-aminobenzoic acid transport via proton symport, periplasmatic (4ABZt2pp)
   4-Aminobenzoate [periplasm] + H+ [periplasm] -> 4-Aminobenzoate [cytosol] + H+ [cytosol]

74. 4-Dehydroxytempol 1-O-Glucuronide diffusion extracellular to periplasm (4DH_TPNO_1GLCtex)
   4-Dehydroxytempol 1-O-Glucuronide [extracellular space] <-> 4-Dehydroxytempol 1-O-Glucuronide [periplasm]

75. Glucuronate transport in via proton symport 4-Dehydroxytempol 1-O-Glucuronide, periplasmatic (4DH_TPNO_1GLCt2pp)
   4-Dehydroxytempol 1-O-Glucuronide [periplasm] + H+ [periplasm] -> 4-Dehydroxytempol 1-O-Glucuronide [cytosol] + H+ [cytosol]

76. beta-glucuronidase reaction product export 4-Dehydroxytempol, periplasmatic (4DH_TPNOtepp)
   4-Dehydroxytempol [cytosol] -> 4-Dehydroxytempol [periplasm]

77. 4-Dehydroxytempol diffusion extracellular to periplasm (4DH_TPNOtex)
   4-Dehydroxytempol [extracellular space] <-> 4-Dehydroxytempol [periplasm]

78. 4-OH-midazolam-glucuronide diffusion extracellular to periplasm (4HMDGLUCtex)
   4-OH-midazolam-glucuronide [extracellular space] <-> 4-OH-midazolam-glucuronide [periplasm]

79. Glucuronate transport in via proton symport 4-OH-midazolam-glucuronide, periplasmatic (4HMDGLUCt2pp)
   4-OH-midazolam-glucuronide [periplasm] + H+ [periplasm] -> 4-OH-midazolam-glucuronide [cytosol] + H+ [cytosol]

80. (4-hydroxyphenyl)acetaldehyde diffusion extracellular to periplasm (4HOXPACDtex)
   (4-hydroxyphenyl)acetaldehyde [extracellular space] <-> (4-hydroxyphenyl)acetaldehyde [periplasm]

81. (4-hydroxyphenyl)acetaldehyde transport in via proton symport reversible, periplasmatic (4HOXPACDt2rpp)
   (4-hydroxyphenyl)acetaldehyde [periplasm] + H+ [periplasm] <-> (4-hydroxyphenyl)acetaldehyde [cytosol] + H+ [cytosol]

82. beta-glucuronidase reaction product export 4-OH-midazolam, periplasmatic (4OHMDZtepp)
   4-OH-midazolam [cytosol] -> 4-OH-midazolam [periplasm]

83. 4-OH-midazolam diffusion extracellular to periplasm (4OHMDZtex)
   4-OH-midazolam [extracellular space] <-> 4-OH-midazolam [periplasm]

84. 4-Hydroxydiclofenac Glucuronide diffusion extracellular to periplasm (4OH_DCF_GLCtex)
   4-Hydroxydiclofenac Glucuronide [extracellular space] <-> 4-Hydroxydiclofenac Glucuronide [periplasm]

85. Glucuronate transport in via proton symport 4-Hydroxydiclofenac Glucuronide, periplasmatic (4OH_DCF_GLCt2pp)
   4-Hydroxydiclofenac Glucuronide [periplasm] + H+ [periplasm] -> 4-Hydroxydiclofenac Glucuronide [cytosol] + H+ [cytosol]

86. beta-glucuronidase reaction product export 4-Hydroxydiclofenac, periplasmatic (4OH_DCFtepp)
   4-Hydroxydiclofenac [cytosol] -> 4-Hydroxydiclofenac [periplasm]

87. 4-Hydroxydiclofenac diffusion extracellular to periplasm (4OH_DCFtex)
   4-Hydroxydiclofenac [extracellular space] <-> 4-Hydroxydiclofenac [periplasm]

88. 4-Hydroxybenzyl Ketoprofen Glucuronide diffusion extracellular to periplasm (4OH_KP_GLCtex)
   4-Hydroxybenzyl Ketoprofen Glucuronide [extracellular space] <-> 4-Hydroxybenzyl Ketoprofen Glucuronide [periplasm]

89. Glucuronate transport in via proton symport 4-Hydroxybenzyl Ketoprofen Glucuronide, periplasmatic (4OH_KP_GLCt2pp)
   4-Hydroxybenzyl Ketoprofen Glucuronide [periplasm] + H+ [periplasm] -> 4-Hydroxybenzyl Ketoprofen Glucuronide [cytosol] + H+ [cytosol]

90. beta-glucuronidase reaction product export 4-Hydroxybenzyl Ketoprofen, periplasmatic (4OH_KPtepp)
   4-Hydroxybenzyl Ketoprofen [cytosol] -> 4-Hydroxybenzyl Ketoprofen [periplasm]

91. 4-Hydroxybenzyl Ketoprofen diffusion extracellular to periplasm (4OH_KPtex)
   4-Hydroxybenzyl Ketoprofen [extracellular space] <-> 4-Hydroxybenzyl Ketoprofen [periplasm]

92. 4-Hydroxy Levamisole Glucuronide diffusion extracellular to periplasm (4OH_LEVOLE_GLCtex)
   4-Hydroxy Levamisole Glucuronide [extracellular space] <-> 4-Hydroxy Levamisole Glucuronide [periplasm]

93. Glucuronate transport in via proton symport 4-Hydroxy Levamisole Glucuronide, periplasmatic (4OH_LEVOLE_GLCt2pp)
   4-Hydroxy Levamisole Glucuronide [periplasm] + H+ [periplasm] -> 4-Hydroxy Levamisole Glucuronide [cytosol] + H+ [cytosol]

94. beta-glucuronidase reaction product export 4-Hydroxy Levamisole (M1), periplasmatic (4OH_LEVOLEtepp)
   4-Hydroxy Levamisole (M1) [cytosol] -> 4-Hydroxy Levamisole (M1) [periplasm]

95. 4-Hydroxy Levamisole (M1) diffusion extracellular to periplasm (4OH_LEVOLEtex)
   4-Hydroxy Levamisole (M1) [extracellular space] <-> 4-Hydroxy Levamisole (M1) [periplasm]

96. 4-Hydroxymethamphetamine Glucuronide diffusion extracellular to periplasm (4OH_METH_GLCtex)
   4-Hydroxymethamphetamine Glucuronide [extracellular space] <-> 4-Hydroxymethamphetamine Glucuronide [periplasm]

97. Glucuronate transport in via proton symport 4-Hydroxymethamphetamine Glucuronide, periplasmatic (4OH_METH_GLCt2pp)
   4-Hydroxymethamphetamine Glucuronide [periplasm] + H+ [periplasm] -> 4-Hydroxymethamphetamine Glucuronide [cytosol] + H+ [cytosol]

98. beta-glucuronidase reaction product export 4-Hydroxymethamphetamine, periplasmatic (4OH_METHtepp)
   4-Hydroxymethamphetamine [cytosol] -> 4-Hydroxymethamphetamine [periplasm]

99. 4-Hydroxymethamphetamine diffusion extracellular to periplasm (4OH_METHtex)
   4-Hydroxymethamphetamine [extracellular space] <-> 4-Hydroxymethamphetamine [periplasm]

100. 4-Hydroxypropranolol Glucuronide diffusion extracellular to periplasm (4OH_PROPL_GLCtex)
   4-Hydroxypropranolol Glucuronide [extracellular space] <-> 4-Hydroxypropranolol Glucuronide [periplasm]

101. Glucuronate transport in via proton symport 4-Hydroxypropranolol Glucuronide, periplasmatic (4OH_PROPL_GLCt2pp)
   4-Hydroxypropranolol Glucuronide [periplasm] + H+ [periplasm] -> 4-Hydroxypropranolol Glucuronide [cytosol] + H+ [cytosol]

102. beta-glucuronidase reaction product export 4-Hydroxypropanolol, periplasmatic (4OH_PROPLtepp)
   4-Hydroxypropanolol [cytosol] -> 4-Hydroxypropanolol [periplasm]

103. 4-Hydroxypropanolol diffusion extracellular to periplasm (4OH_PROPLtex)
   4-Hydroxypropanolol [extracellular space] <-> 4-Hydroxypropanolol [periplasm]

104. 4-Hydroxy Triazolam Glucuronide diffusion extracellular to periplasm (4OH_TRZ_GLCtex)
   4-Hydroxy Triazolam Glucuronide [extracellular space] <-> 4-Hydroxy Triazolam Glucuronide [periplasm]

105. Glucuronate transport in via proton symport 4-Hydroxy Triazolam Glucuronide, periplasmatic (4OH_TRZ_GLCt2pp)
   4-Hydroxy Triazolam Glucuronide [periplasm] + H+ [periplasm] -> 4-Hydroxy Triazolam Glucuronide [cytosol] + H+ [cytosol]

106. beta-glucuronidase reaction product export 4-Hydroxytriazolam, periplasmatic (4OH_TRZtepp)
   4-Hydroxytriazolam [cytosol] -> 4-Hydroxytriazolam [periplasm]

107. 4-Hydroxytriazolam diffusion extracellular to periplasm (4OH_TRZtex)
   4-Hydroxytriazolam [extracellular space] <-> 4-Hydroxytriazolam [periplasm]

108. 4-Hydroxyvoriconazole Glucuronide diffusion extracellular to periplasm (4OH_VCZ_GLCtex)
   4-Hydroxyvoriconazole Glucuronide [extracellular space] <-> 4-Hydroxyvoriconazole Glucuronide [periplasm]

109. Glucuronate transport in via proton symport 4-Hydroxyvoriconazole Glucuronide, periplasmatic (4OH_VCZ_GLCt2pp)
   4-Hydroxyvoriconazole Glucuronide [periplasm] + H+ [periplasm] -> 4-Hydroxyvoriconazole Glucuronide [cytosol] + H+ [cytosol]

110. beta-glucuronidase reaction product export 4-Hydroxyvoriconazole, periplasmatic (4OH_VCZtepp)
   4-Hydroxyvoriconazole [cytosol] -> 4-Hydroxyvoriconazole [periplasm]

111. 4-Hydroxyvoriconazole diffusion extracellular to periplasm (4OH_VCZtex)
   4-Hydroxyvoriconazole [extracellular space] <-> 4-Hydroxyvoriconazole [periplasm]

112. 5-aminosalicylic acid (Mesalamine) diffusion extracellular to periplasm (5ASAtex)
   5-Aminosalicylic Acid (Mesalamine) [extracellular space] <-> 5-Aminosalicylic Acid (Mesalamine) [periplasm]

113. 5-aminosalicylic acid permease, periplasmatic (5ASAppp)
   5-Aminosalicylic Acid (Mesalamine) [periplasm] <-> 5-Aminosalicylic Acid (Mesalamine) [cytosol]

114. 5-Fluorouracil diffusion extracellular to periplasm (5FURAtex)
   5-Fluorouracil [extracellular space] <-> 5-Fluorouracil [periplasm]

115. 5-Fluorouracil transport via Faciliated Diffusion, periplasmatic (5FURAtpp)
   5-Fluorouracil [periplasm] <-> 5-Fluorouracil [cytosol]

116. 5-Methyltetrahydrofolate diffusion extracellular to periplasm (5MTHFtex)
   5-Methyltetrahydrofolate [extracellular space] <-> 5-Methyltetrahydrofolate [periplasm]

117. 5-hydroxy-fluvastatin-glucuronide diffusion extracellular to periplasm (5OHFVSGLUtex)
   5-hydroxy-fluvastatin-glucuronide [extracellular space] <-> 5-hydroxy-fluvastatin-glucuronide [periplasm]

118. Glucuronate transport in via proton symport 5-hydroxy-fluvastatin-glucuronide, periplasmatic (5OHFVSGLUt2pp)
   5-hydroxy-fluvastatin-glucuronide [periplasm] + H+ [periplasm] -> 5-hydroxy-fluvastatin-glucuronide [cytosol] + H+ [cytosol]

119. beta-glucuronidase reaction product export 5-hydroxy-fluvastatin, periplasmatic (5OHFVStepp)
   5-hydroxy-fluvastatin [cytosol] -> 5-hydroxy-fluvastatin [periplasm]

120. 5-hydroxy-fluvastatin diffusion extracellular to periplasm (5OHFVStex)
   5-hydroxy-fluvastatin [extracellular space] <-> 5-hydroxy-fluvastatin [periplasm]

121. 5-Hydroxy-Sulfapyridine-O-Glucuronide diffusion extracellular to periplasm (5OH_SULFP_GLCtex)
   5-Hydroxy-Sulfapyridine-O-Glucuronide [extracellular space] <-> 5-Hydroxy-Sulfapyridine-O-Glucuronide [periplasm]

122. Glucuronate transport in via proton symport 5-Hydroxy-Sulfapyridine-O-Glucuronide, periplasmatic (5OH_SULFP_GLCt2pp)
   5-Hydroxy-Sulfapyridine-O-Glucuronide [periplasm] + H+ [periplasm] -> 5-Hydroxy-Sulfapyridine-O-Glucuronide [cytosol] + H+ [cytosol]

123. beta-glucuronidase reaction product export 5-Hydroxy-Sulfapyridine, periplasmatic (5OH_SULFPtepp)
   5-Hydroxy-Sulfapyridine [cytosol] -> 5-Hydroxy-Sulfapyridine [periplasm]

124. 5-Hydroxy-Sulfapyridine diffusion extracellular to periplasm (5OH_SULFPtex)
   5-Hydroxy-Sulfapyridine [extracellular space] <-> 5-Hydroxy-Sulfapyridine [periplasm]

125. 6-beta-OH-gliclazide-glucuronide diffusion extracellular to periplasm (6BHGLZGLCtex)
   6-beta-OH-gliclazide-glucuronide [extracellular space] <-> 6-beta-OH-gliclazide-glucuronide [periplasm]

126. Glucuronate transport in via proton symport 6-beta-OH-gliclazide-glucuronide, periplasmatic (6BHGLZGLCt2pp)
   6-beta-OH-gliclazide-glucuronide [periplasm] + H+ [periplasm] -> 6-beta-OH-gliclazide-glucuronide [cytosol] + H+ [cytosol]

127. beta-glucuronidase reaction product export 6-beta-OH-gliclazide, periplasmatic (6BHGLZtepp)
   6-beta-OH-gliclazide [cytosol] -> 6-beta-OH-gliclazide [periplasm]

128. 6-beta-OH-gliclazide diffusion extracellular to periplasm (6BHGLZtex)
   6-beta-OH-gliclazide [extracellular space] <-> 6-beta-OH-gliclazide [periplasm]

129. 6-hydroxy-fluvastatin-glucuronide diffusion extracellular to periplasm (6OHFVSGLUtex)
   6-hydroxy-fluvastatin-glucuronide [extracellular space] <-> 6-hydroxy-fluvastatin-glucuronide [periplasm]

130. Glucuronate transport in via proton symport 6-hydroxy-fluvastatin-glucuronide, periplasmatic (6OHFVSGLUt2pp)
   6-hydroxy-fluvastatin-glucuronide [periplasm] + H+ [periplasm] -> 6-hydroxy-fluvastatin-glucuronide [cytosol] + H+ [cytosol]

131. beta-glucuronidase reaction product export 6-hydroxy-fluvastatin, periplasmatic (6OHFVStepp)
   6-hydroxy-fluvastatin [cytosol] -> 6-hydroxy-fluvastatin [periplasm]

132. 6-hydroxy-fluvastatin diffusion extracellular to periplasm (6OHFVStex)
   6-hydroxy-fluvastatin [extracellular space] <-> 6-hydroxy-fluvastatin [periplasm]

133. 7-Aminoclonazepam diffusion extracellular to periplasm (7A_CZPtex)
   7-Aminoclonazepam [extracellular space] <-> 7-Aminoclonazepam [periplasm]

134. 7-beta-OH-gliclazide-glucuronide diffusion extracellular to periplasm (7BHGLZGLCtex)
   7-beta-OH-gliclazide-glucuronide [extracellular space] <-> 7-beta-OH-gliclazide-glucuronide [periplasm]

135. Glucuronate transport in via proton symport (in),7-beta-OH-gliclazide-glucuronide, periplasmatic (7BHGLZGLCt2pp)
   7-beta-OH-gliclazide-glucuronide [periplasm] + H+ [periplasm] -> 7-beta-OH-gliclazide-glucuronide [cytosol] + H+ [cytosol]

136. beta-glucuronidase reaction product export,7-beta-OH-gliclazide, periplasmatic (7BHGLZtepp)
   7-beta-OH-gliclazide [cytosol] -> 7-beta-OH-gliclazide [periplasm]

137. 7-beta-OH-gliclazide diffusion extracellular to periplasm (7BHGLZtex)
   7-beta-OH-gliclazide [extracellular space] <-> 7-beta-OH-gliclazide [periplasm]

138. 7-Dehydrochenodeoxycholate diffusion extracellular to periplasm (7DHCDCHOLtex)
   7-Dehydrochenodeoxycholate [extracellular space] <-> 7-Dehydrochenodeoxycholate [periplasm]

139. 3alpha,12alpha-Dihydroxy-7-oxo-5beta-cholanate diffusion extracellular to periplasm (7OCHOLATEtex)
   3alpha,12alpha-Dihydroxy-7-oxo-5beta-cholanate [extracellular space] <-> 3alpha,12alpha-Dihydroxy-7-oxo-5beta-cholanate [periplasm]

140. Bile acid transport, 7-Dehydrocholate, periplasmatic (BIACt4pp)
   3alpha,12alpha-Dihydroxy-7-oxo-5beta-cholanate [periplasm] + H+ [periplasm] <-> 3alpha,12alpha-Dihydroxy-7-oxo-5beta-cholanate [cytosol] + H+ [cytosol]

141. 7-hydroxy-Efavirenz Glucuronide diffusion extracellular to periplasm (7OH_EFV_GLCtex)
   7-hydroxy-Efavirenz Glucuronide [extracellular space] <-> 7-hydroxy-Efavirenz Glucuronide [periplasm]

142. Glucuronate transport in via proton symport 7-hydroxy-Efavirenz Glucuronide, periplasmatic (7OH_EFV_GLCt2pp)
   7-hydroxy-Efavirenz Glucuronide [periplasm] + H+ [periplasm] -> 7-hydroxy-Efavirenz Glucuronide [cytosol] + H+ [cytosol]

143. beta-glucuronidase reaction product export 7-hydroxy-Efavirenz, periplasmatic (7OH_EFVtepp)
   7-hydroxy-Efavirenz [cytosol] -> 7-hydroxy-Efavirenz [periplasm]

144. 7-hydroxy-Efavirenz diffusion extracellular to periplasm (7OH_EFVtex)
   7-hydroxy-Efavirenz [extracellular space] <-> 7-hydroxy-Efavirenz [periplasm]

145. 8,14-Dihydroxyefavirenz Glucuronide diffusion extracellular to periplasm (814DIOH_EFV_GLCtex)
   8,14-Dihydroxyefavirenz Glucuronide [extracellular space] <-> 8,14-Dihydroxyefavirenz Glucuronide [periplasm]

146. Glucuronate transport in via proton symport 8 14-Dihydroxyefavirenz Glucuronide, periplasmatic (814DIOH_EFV_GLCt2pp)
   8,14-Dihydroxyefavirenz Glucuronide [periplasm] + H+ [periplasm] -> 8,14-Dihydroxyefavirenz Glucuronide [cytosol] + H+ [cytosol]

147. beta-glucuronidase reaction product export 8 14-Dihydroxyefavirenz, periplasmatic (814DIOH_EFVtepp)
   8,14-Dihydroxyefavirenz [cytosol] -> 8,14-Dihydroxyefavirenz [periplasm]

148. 8,14-Dihydroxyefavirenz diffusion extracellular to periplasm (814DIOH_EFVtex)
   8,14-Dihydroxyefavirenz [extracellular space] <-> 8,14-Dihydroxyefavirenz [periplasm]

149. 8-hydroxy-Efavirenz Glucuronide diffusion extracellular to periplasm (8OH_EFV_GLCtex)
   8-hydroxy-Efavirenz Glucuronide [extracellular space] <-> 8-hydroxy-Efavirenz Glucuronide [periplasm]

150. Glucuronate transport in via proton symport 8-hydroxy-Efavirenz Glucuronide, periplasmatic (8OH_EFV_GLCt2pp)
   8-hydroxy-Efavirenz Glucuronide [periplasm] + H+ [periplasm] -> 8-hydroxy-Efavirenz Glucuronide [cytosol] + H+ [cytosol]

151. beta-glucuronidase reaction product export 8-hydroxy-Efavirenz, periplasmatic (8OH_EFVtepp)
   8-hydroxy-Efavirenz [cytosol] -> 8-hydroxy-Efavirenz [periplasm]

152. 8-hydroxy-Efavirenz diffusion extracellular to periplasm (8OH_EFVtex)
   8-hydroxy-Efavirenz [extracellular space] <-> 8-hydroxy-Efavirenz [periplasm]

153. N-Acetyl-5-Aminosalicylic Acid permease, periplasmatic (AC5ASAppp)
   N-Acetyl-5-Aminosalicylic Acid [cytosol] <-> N-Acetyl-5-Aminosalicylic Acid [periplasm]

154. N-Acetyl-5-Aminosalicylic Acid diffusion extracellular to periplasm (AC5ASAtex)
   N-Acetyl-5-Aminosalicylic Acid [extracellular space] <-> N-Acetyl-5-Aminosalicylic Acid [periplasm]

155. acetaldehyde diffusion extracellular to periplasm (ACALDtex)
   Acetaldehyde [extracellular space] <-> Acetaldehyde [periplasm]

156. Acetaldehyde Reversible Transport, periplasmatic (ACALDtpp)
   Acetaldehyde [periplasm] <-> Acetaldehyde [cytosol]

157. N-acetyl-D-glucosamine diffusion extracellular to periplasm (ACGAMtex)
   N-acetyl-D-glucosamine [extracellular space] <-> N-acetyl-D-glucosamine [periplasm]

158. N-Acetyl-D-glucosamine transport via PEP:Pyr PTS, periplasmatic (ACGAptspp)
   N-acetyl-D-glucosamine [periplasm] + Phosphoenolpyruvate [cytosol] -> N-acetyl-D-glucosamine 6-phosphate(2-) [cytosol] + Pyruvate [cytosol]

159. N-Acetylisoniazid permease, periplasmatic (ACISNZDppp)
   N-Acetylisoniazid [cytosol] <-> N-Acetylisoniazid [periplasm]

160. N-Acetylisoniazid diffusion extracellular to periplasm (ACISNZDtex)
   N-Acetylisoniazid [extracellular space] <-> N-Acetylisoniazid [periplasm]

161. Acetaminophen glucuronide diffusion extracellular to periplasm (ACMPGLUtex)
   Acetaminophen glucuronide [extracellular space] <-> Acetaminophen glucuronide [periplasm]

162. Glucuronate transport in via proton symport Acetaminophen glucuronide, periplasmatic (ACMPGLUt2pp)
   Acetaminophen glucuronide [periplasm] + H+ [periplasm] -> Acetaminophen glucuronide [cytosol] + H+ [cytosol]

163. Acetaminophen Glucuronide diffusion extracellular to periplasm (ACMP_GLCtex)
   Acetaminophen Glucuronide [extracellular space] <-> Acetaminophen Glucuronide [periplasm]

164. Glucuronate transport in via proton symport Acetaminophen Glucuronide, periplasmatic (ACMP_GLCt2pp)
   Acetaminophen Glucuronide [periplasm] + H+ [periplasm] -> Acetaminophen Glucuronide [cytosol] + H+ [cytosol]

165. beta-glucuronidase reaction product export Acetaminophen, periplasmatic (ACMPtepp)
   acetaminophen/ paracetamol [cytosol] -> acetaminophen/ paracetamol [periplasm]

166. acetaminophen/ paracetamol diffusion extracellular to periplasm (ACMPtex)
   acetaminophen/ paracetamol [extracellular space] <-> acetaminophen/ paracetamol [periplasm]

167. Acetyl 4-Aminobenzoylglycine Glucuronide diffusion extracellular to periplasm (AC_AMN_B_GLY_GLCtex)
   Acetyl 4-Aminobenzoylglycine Glucuronide [extracellular space] <-> Acetyl 4-Aminobenzoylglycine Glucuronide [periplasm]

168. Glucuronate transport in via proton symport Acetyl 4-Aminobenzoylglycine Glucuronide, periplasmatic (AC_AMN_B_GLY_GLCt2pp)
   Acetyl 4-Aminobenzoylglycine Glucuronide [periplasm] + H+ [periplasm] -> Acetyl 4-Aminobenzoylglycine Glucuronide [cytosol] + H+ [cytosol]

169. beta-glucuronidase reaction product export Acetyl 4-Aminobenzoylglycine, periplasmatic (AC_AMN_B_GLYtepp)
   Acetyl 4-Aminobenzoylglycine [cytosol] -> Acetyl 4-Aminobenzoylglycine [periplasm]

170. Acetyl 4-Aminobenzoylglycine diffusion extracellular to periplasm (AC_AMN_B_GLYtex)
   Acetyl 4-Aminobenzoylglycine [extracellular space] <-> Acetyl 4-Aminobenzoylglycine [periplasm]

171. acetate diffusion extracellular to periplasm (ACtex)
   Acetate [extracellular space] <-> Acetate [periplasm]

172. acetate transporter, periplasmatic (ACtrpp)
   Acetate [periplasm] <-> Acetate [cytosol]

173. Adenosine diffusion extracellular to periplasm (ADNtex)
   Adenosine [extracellular space] <-> Adenosine [periplasm]

174. Adenosine Transport Cnt3, periplasmatic (ADNCNT3tcpp)
   Adenosine [periplasm] + H+ [periplasm] <-> Adenosine [cytosol] + H+ [cytosol]

175. Adenosylcobalamin diffusion extracellular to periplasm (ADOCBLtex)
   Adenosylcobalamin [extracellular space] <-> Adenosylcobalamin [periplasm]

176. Adenosylcobalamin transport via ABC system, periplasmatic (ADOCBLabcpp)
   Adenosylcobalamin [periplasm] + ATP [cytosol] + H2O [cytosol] -> Adenosylcobalamin [cytosol] + ADP [cytosol] + H+ [cytosol] + phosphate [cytosol]